Bisphenol degradation in an organism or community that the file does not name
Subsystem of kegg_model (ArnaudBelcour/kegg2bipartitegraph), a genome-scale metabolic model of an organism or community that the file does not name. It holds 23 reactions and 2 genes.

reaction | equation | compartment | EC | gene rule | PMID
rxn04685 | Tetrabromobisphenol A => Tribromobisphenol A + Hydrobromic acid | cytosol | - | - | -
rxn04686 | Tribromobisphenol A => Dibromobisphenol A + Hydrobromic acid | cytosol | - | - | -
rxn04687 | Dibromobisphenol A => Monobromobisphenol A + Hydrobromic acid | cytosol | - | - | -
rxn04688 | Monobromobisphenol A => Bisphenol A + Hydrobromic acid | cytosol | - | - | -
rxn04689 | 2 Bisphenol A => 4-Methyl-2,4-bis-(p-hydroxyphenyl)pent-1-ene | cytosol | - | - | -
rxn04692 | Bisphenol A + NADH + H+ + Oxygen => 1,2-Bis(4-hydroxyphenyl)-2-propanol + NAD+ + H2O | cytosol | - | - | -
rxn04694 | 1,2-Bis(4-hydroxyphenyl)-2-propanol => 4,4'-Dihydroxy-alpha-methylstilbene + H2O | cytosol | - | - | -
rxn04695 | 4,4'-Dihydroxy-alpha-methylstilbene + Oxygen => 4-Hydroxybenzaldehyde + 4'-Hydroxyacetophenone | cytosol | - | - | -
(4-hydroxyphenyl)ethan-1-one,NADPH:oxygen oxidoreductase (ester-forming) | 4'-Hydroxyacetophenone + NADPH + H+ + Oxygen => 4-Hydroxyphenyl acetate + NADP+ + H2O | cytosol | - | K14520 | -
aryl-ester hydrolase | 4-Hydroxyphenyl acetate + H2O => Hydroquinone + Acetate | cytosol | - | - | -
rxn04690 | Bisphenol A => 5-Hydroxybisphenol A | cytosol | - | - | -
rxn04691 | 5-Hydroxybisphenol A => 4,5-Bisphenol-o-quinone | cytosol | - | - | -
rxn04693 | Bisphenol A + NADH + H+ + Oxygen => 2,2-Bis(4-hydroxyphenyl)-1-propanol + NAD+ + H2O | cytosol | - | - | -
rxn04696 | 2,2-Bis(4-hydroxyphenyl)-1-propanol => 2,2-Bis(4-hydroxyphenyl)-propanoic acid | cytosol | - | - | -
rxn04697 | 2,2-Bis(4-hydroxyphenyl)-1-propanol + NADH + H+ + Oxygen => 2,3-Bis(4-hydroxyphenyl)-1,2-propanediol + NAD+ + H2O | cytosol | - | - | -
rxn04698 | 2,3-Bis(4-hydroxyphenyl)-1,2-propanediol => 4-Hydroxyphenacyl alcohol + 4-Hydroxybenzoate | cytosol | - | - | -
2,4'-dihydroxyacetophenone oxidoreductase (C-C-bond-cleaving) | 4-Hydroxyphenacyl alcohol + Oxygen => 4-Hydroxybenzoate + Formate | cytosol | - | K05913 | -
rxn04699 | 4-Ethylphenol + NADPH + H+ + Oxygen => 1-(4'-Hydroxyphenyl)ethanol + NADP+ + H2O | cytosol | - | - | -
rxn04700 | 1-(4'-Hydroxyphenyl)ethanol + NAD+ => 4'-Hydroxyacetophenone + NADH + H+ | cytosol | - | - | -
R09102 | Bis(4-hydroxyphenyl)methane => Bis(4-hydroxyphenyl)methanol | cytosol | - | - | -
R09103 | Bis(4-hydroxyphenyl)methanol => 4,4'-Dihydroxybenzophenone | cytosol | - | - | -
R09104 | 4,4'-Dihydroxybenzophenone => 4-Hydroxyphenyl-4-hydroxybenzoate | cytosol | - | - | -
R09105 | 4-Hydroxyphenyl-4-hydroxybenzoate + H2O => 4-Hydroxybenzoate + Hydroquinone | cytosol | - | - | -